AGORA2 Escherichia coli KTE192: Fatty acid synthesis
Organism: Escherichia coli KTE192
133 reactions and 14 genes.

1. 10-methyl-trans-undec-2-enoyl-ACPNAD+ oxidoreductase (A-specific) (EAR10M11x), EC 1.3.1.9
   10-methyl-trans-undec-2-enoyl-ACP + H+ + NADH => 10-methyl-undecanoyl-ACP + NAD+  (cytosol)
   Genes: A13U_RS13320

2. 10-methyl-undecanoyl-ACPmalonyl-[acyl-carrier-protein] C-acyltransferase (decarboxylating) (3OAS10M11), EC 2.3.1.41
   10-methyl-undecanoyl-ACP + H+ + Malonyl-[acyl-carrier protein] => 12-methyl-3-oxo-tridecanoyl-ACP + acyl carrier protein + CO2  (cytosol)
   Genes: A13U_RS14150 and A13U_RS14170

3. 12-methyl-3-oxo-tridecanoyl-ACPNADP+ oxidoreductase (3OAR12M13), EC 1.1.1.100
   12-methyl-3-oxo-tridecanoyl-ACP + H+ + NADPH <=> 12-methyl-3-hydroxy-tridecanoyl-ACP + NADP+  (cytosol)
   Genes: A13U_RS20590 or A13U_RS09915 or A13U_RS14160

4. Fatty-acyl-ACP synthase (n-C14:0ACP), reversed (FAS140ACPrev)
   acyl carrier protein + CO2 + H2O + Myristoyl-ACP (n-C14:0ACP) + 2 NADP+ => Dodecanoyl-ACP (n-C12:0ACP) + 3 H+ + Malonyl-[acyl-carrier protein] + 2 NADPH  (cytosol)

5. 3-oxoacyl-[acyl-carrier-protein] synthase (n-C14:0) (3OAS140), EC 2.3.1.41
   Dodecanoyl-ACP (n-C12:0ACP) + H+ + Malonyl-[acyl-carrier protein] => 3-Oxotetradecanoyl-[acyl-carrier protein] + acyl carrier protein + CO2  (cytosol)
   Genes: (A13U_RS14170 and A13U_RS14150) or A13U_RS08245

6. 3-oxoacyl-[acyl-carrier-protein] reductase (n-C14:0) (3OAR140), EC 1.1.1.100
   3-Oxotetradecanoyl-[acyl-carrier protein] + H+ + NADPH <=> (R)-3-Hydroxytetradecanoyl-[acyl-carrier protein] + NADP+  (cytosol)
   Genes: A13U_RS09915 or A13U_RS14160 or A13U_RS20590

7. 3-hydroxyacyl-[acyl-carrier-protein] dehydratase (n-C14:0) (3HAD140), EC 4.2.1.59
   (R)-3-Hydroxytetradecanoyl-[acyl-carrier protein] => H2O + trans-Tetradec-2-enoyl-[acyl-carrier protein]  (cytosol)

8. enoyl-[acyl-carrier-protein] reductase (NADH) (n-C14:0) (EAR140x), EC 1.3.1.9
   H+ + NADH + trans-Tetradec-2-enoyl-[acyl-carrier protein] => Myristoyl-ACP (n-C14:0ACP) + NAD+  (cytosol)
   Genes: A13U_RS13320

9. 3-oxoacyl-[acyl-carrier-protein] synthase (n-C16:0) (3OAS160), EC 2.3.1.41
   H+ + Malonyl-[acyl-carrier protein] + Myristoyl-ACP (n-C14:0ACP) => 3-Oxohexadecanoyl-[acyl-carrier protein] + acyl carrier protein + CO2  (cytosol)
   Genes: (A13U_RS14150 and A13U_RS14170) or A13U_RS08245

10. 3-oxoacyl-[acyl-carrier-protein] reductase (n-C16:0) (3OAR160), EC 1.1.1.100
   3-Oxohexadecanoyl-[acyl-carrier protein] + H+ + NADPH <=> R-3-hydroxypalmitoyl-[acyl-carrier protein] + NADP+  (cytosol)
   Genes: A13U_RS20590 or A13U_RS09915 or A13U_RS14160

11. 3-hydroxyacyl-[acyl-carrier-protein] dehydratase (n-C16:0) (3HAD160), EC 4.2.1.59
   R-3-hydroxypalmitoyl-[acyl-carrier protein] => H2O + trans-Hexadec-2-enoyl-[acyl-carrier protein]  (cytosol)

12. enoyl-[acyl-carrier-protein] reductase (NADH) (n-C16:0) (EAR160x), EC 1.3.1.9
   H+ + NADH + trans-Hexadec-2-enoyl-[acyl-carrier protein] => NAD+ + Palmitoyl-ACP (n-C16:0ACP)  (cytosol)
   Genes: A13U_RS13320

13. 3-oxoacyl-[acyl-carrier-protein] synthase (n-C18:0) (3OAS180), EC 2.3.1.41
   H+ + Malonyl-[acyl-carrier protein] + Palmitoyl-ACP (n-C16:0ACP) => 3-Oxooctadecanoyl-[acyl-carrier protein] + acyl carrier protein + CO2  (cytosol)
   Genes: A13U_RS14150 and A13U_RS14170

14. 3-oxoacyl-[acyl-carrier-protein] reductase (n-C18:0) (3OAR180), EC 1.1.1.100
   3-Oxooctadecanoyl-[acyl-carrier protein] + H+ + NADPH <=> (R)-3-Hydroxyoctadecanoyl-[acyl-carrier protein] + NADP+  (cytosol)
   Genes: A13U_RS20590 or A13U_RS14160 or A13U_RS09915

15. 3-hydroxyacyl-[acyl-carrier-protein] dehydratase (n-C18:0) (3HAD180), EC 4.2.1.59
   (R)-3-Hydroxyoctadecanoyl-[acyl-carrier protein] => H2O + trans-octadec-2-enoyl-[acyl-carrier protein]  (cytosol)

16. enoyl-[acyl-carrier-protein] reductase (NADH) (n-C18:0) (EAR180x), EC 1.3.1.9
   H+ + NADH + trans-octadec-2-enoyl-[acyl-carrier protein] => NAD+ + Octadecanoyl-ACP (n-C18:0ACP)  (cytosol)
   Genes: A13U_RS13320

17. 3-oxoacyl-[acyl-carrier-protein] synthase (n-C10:0) (3OAS100), EC 2.3.1.41
   H+ + Malonyl-[acyl-carrier protein] + Octanoyl-ACP (n-C8:0ACP) => 3-Oxodecanoyl-[acyl-carrier protein] + acyl carrier protein + CO2  (cytosol)
   Genes: (A13U_RS14150 and A13U_RS14170) or A13U_RS08245

18. 3-oxoacyl-[acyl-carrier-protein] reductase (n-C10:0) (3OAR100), EC 1.1.1.100
   3-Oxodecanoyl-[acyl-carrier protein] + H+ + NADPH <=> (R)-3-Hydroxydecanoyl-[acyl-carrier protein] + NADP+  (cytosol)
   Genes: A13U_RS14160 or A13U_RS09915 or A13U_RS20590

19. 3-hydroxyacyl-[acyl-carrier-protein] dehydratase (n-C10:0) (3HAD100), EC 4.2.1.59
   (R)-3-Hydroxydecanoyl-[acyl-carrier protein] => H2O + trans-Dec-2-enoyl-[acyl-carrier protein]  (cytosol)

20. enoyl-[acyl-carrier-protein] reductase (NADH) (n-C10:0) (EAR100x), EC 1.3.1.9
   H+ + NADH + trans-Dec-2-enoyl-[acyl-carrier protein] => Decanoyl-ACP (n-C10:0ACP) + NAD+  (cytosol)
   Genes: A13U_RS13320

21. 3-oxoacyl-[acyl-carrier-protein] synthase (n-C12:0) (3OAS120), EC 2.3.1.41
   Decanoyl-ACP (n-C10:0ACP) + H+ + Malonyl-[acyl-carrier protein] => 3-Oxododecanoyl-[acyl-carrier protein] + acyl carrier protein + CO2  (cytosol)
   Genes: (A13U_RS14170 and A13U_RS14150) or A13U_RS08245

22. 3-oxoacyl-[acyl-carrier-protein] reductase (n-C12:0) (3OAR120), EC 1.1.1.100
   3-Oxododecanoyl-[acyl-carrier protein] + H+ + NADPH <=> (R)-3-Hydroxydodecanoyl-[acyl-carrier protein] + NADP+  (cytosol)
   Genes: A13U_RS20590 or A13U_RS14160 or A13U_RS09915

23. 3-hydroxyacyl-[acyl-carrier-protein] dehydratase (n-C12:0) (3HAD120), EC 4.2.1.59
   (R)-3-Hydroxydodecanoyl-[acyl-carrier protein] => H2O + trans-Dodec-2-enoyl-[acyl-carrier protein]  (cytosol)

24. enoyl-[acyl-carrier-protein] reductase (NADH) (n-C12:0) (EAR120x), EC 1.3.1.9
   H+ + NADH + trans-Dodec-2-enoyl-[acyl-carrier protein] => Dodecanoyl-ACP (n-C12:0ACP) + NAD+  (cytosol)
   Genes: A13U_RS13320

25. 10-methyl-dodecanoyl-ACPmalonyl-[acyl-carrier-protein] C-acyltransferase (decarboxylating) (3OAS10M12), EC 2.3.1.41
   10-methyl-dodecanoyl-ACP + H+ + Malonyl-[acyl-carrier protein] => 12-methyl-3-oxo-tetra-decanoyl-ACP + acyl carrier protein + CO2  (cytosol)
   Genes: A13U_RS14170 and A13U_RS14150

26. 12-methyl-3-oxo-tetra-decanoyl-ACPNADP+ oxidoreductase (3OAR12M14), EC 1.1.1.100
   12-methyl-3-oxo-tetra-decanoyl-ACP + H+ + NADPH <=> 12-methyl-3-hydroxy-tetra-decanoyl-ACP + NADP+  (cytosol)
   Genes: A13U_RS20590 or A13U_RS14160 or A13U_RS09915

27. 12-methyl-3-hydroxy-tetra-decanoyl-ACP hydro-lyase (3HAD12M14), EC 4.2.1.59
   12-methyl-3-hydroxy-tetra-decanoyl-ACP => 12-methyl-trans-tetra-dec-2-enoyl-ACP + H2O  (cytosol)

28. 12-methyl-trans-tetra-dec-2-enoyl-ACPNAD+ oxidoreductase (A-specific) (EAR12M14x), EC 1.3.1.9
   12-methyl-trans-tetra-dec-2-enoyl-ACP + H+ + NADH => 12-methyl-tetra-decanoyl-ACP + NAD+  (cytosol)
   Genes: A13U_RS13320

29. 12-methyl-tetra-decanoyl-ACPmalonyl-[acyl-carrier-protein] C-acyltransferase (decarboxylating) (3OAS12M14), EC 2.3.1.41
   12-methyl-tetra-decanoyl-ACP + H+ + Malonyl-[acyl-carrier protein] => 14-methyl-3-oxo-hexa-decanoyl-ACP + acyl carrier protein + CO2  (cytosol)
   Genes: A13U_RS14150 and A13U_RS14170

30. 14-methyl-3-oxo-hexa-decanoyl-ACPNADP+ oxidoreductase (3OAR14M16), EC 1.1.1.100
   14-methyl-3-oxo-hexa-decanoyl-ACP + H+ + NADPH <=> 14-methyl-3-hydroxy-hexa-decanoyl-ACP + NADP+  (cytosol)
   Genes: A13U_RS20590 or A13U_RS09915 or A13U_RS14160

31. 14-methyl-3-hydroxy-hexa-decanoyl-ACP hydro-lyase (3HAD14M16), EC 4.2.1.59
   14-methyl-3-hydroxy-hexa-decanoyl-ACP => 14-methyl-trans-hexa-dec-2-enoyl-ACP + H2O  (cytosol)

32. 14-methyl-trans-hexa-dec-2-enoyl-ACPNAD+ oxidoreductase (A-specific) (EAR14M16x), EC 1.3.1.9
   14-methyl-trans-hexa-dec-2-enoyl-ACP + H+ + NADH => 14-methyl-hexa-decanoyl-ACP + NAD+  (cytosol)
   Genes: A13U_RS13320

33. 11-methyl-dodecanoyl-ACPmalonyl-[acyl-carrier-protein] C-acyltransferase (decarboxylating) (3OAS11M12), EC 2.3.1.41
   11-methyl-dodecanoyl-ACP + H+ + Malonyl-[acyl-carrier protein] => 13-methyl-3-oxo-tetra-decanoyl-ACP + acyl carrier protein + CO2  (cytosol)
   Genes: A13U_RS14150 and A13U_RS14170

34. 13-methyl-3-oxo-tetra-decanoyl-ACPNADP+ oxidoreductase (3OAR13M14), EC 1.1.1.100
   13-methyl-3-oxo-tetra-decanoyl-ACP + H+ + NADPH <=> 13-methyl-3-hydroxy-tetra-decanoyl-ACP + NADP+  (cytosol)
   Genes: A13U_RS09915 or A13U_RS14160 or A13U_RS20590

35. 13-methyl-3-hydroxy-tetra-decanoyl-ACP hydro-lyase (3HAD13M14), EC 4.2.1.59
   13-methyl-3-hydroxy-tetra-decanoyl-ACP => 13-methyl-trans-tetra-dec-2-enoyl-ACP + H2O  (cytosol)

36. 13-methyl-trans-tetra-dec-2-enoyl-ACPNAD+ oxidoreductase (A-specific) (EAR13M14x), EC 1.3.1.9
   13-methyl-trans-tetra-dec-2-enoyl-ACP + H+ + NADH => 13-methyl-tetra-decanoyl-ACP + NAD+  (cytosol)
   Genes: A13U_RS13320

37. 13-methyl-tetra-decanoyl-ACPmalonyl-[acyl-carrier-protein] C-acyltransferase (decarboxylating) (3OAS13M14), EC 2.3.1.41
   13-methyl-tetra-decanoyl-ACP + H+ + Malonyl-[acyl-carrier protein] => 15-methyl-3-oxo-hexa-decanoyl-ACP + acyl carrier protein + CO2  (cytosol)
   Genes: A13U_RS14150 and A13U_RS14170

38. 15-methyl-3-oxo-hexa-decanoyl-ACPNADP+ oxidoreductase (3OAR15M16), EC 1.1.1.100
   15-methyl-3-oxo-hexa-decanoyl-ACP + H+ + NADPH <=> 15-methyl-3-hydroxy-hexa-decanoyl-ACP + NADP+  (cytosol)
   Genes: A13U_RS14160 or A13U_RS09915 or A13U_RS20590

39. 15-methyl-3-hydroxy-hexa-decanoyl-ACP hydro-lyase (3HAD15M16), EC 4.2.1.59
   15-methyl-3-hydroxy-hexa-decanoyl-ACP => 15-methyl-trans-hexa-dec-2-enoyl-ACP + H2O  (cytosol)

40. 15-methyl-trans-hexa-dec-2-enoyl-ACPNAD+ oxidoreductase (A-specific) (EAR15M16x), EC 1.3.1.9
   15-methyl-trans-hexa-dec-2-enoyl-ACP + H+ + NADH => 15-methyl-hexa-decanoyl-ACP + NAD+  (cytosol)
   Genes: A13U_RS13320

41. 12-methyl-tridecanoyl-ACPmalonyl-[acyl-carrier-protein] C-acyltransferase (decarboxylating) (3OAS12M13), EC 2.3.1.41
   12-methyl-tridecanoyl-ACP + H+ + Malonyl-[acyl-carrier protein] => 14-methyl-3-oxo-pentadecanoyl-ACP + acyl carrier protein + CO2  (cytosol)
   Genes: A13U_RS14150 and A13U_RS14170

42. 14-methyl-3-oxo-pentadecanoyl-ACPNADP+ oxidoreductase (3OAR14M15), EC 1.1.1.100
   14-methyl-3-oxo-pentadecanoyl-ACP + H+ + NADPH <=> 14-methyl-3-hydroxy-pentadecanoyl-ACP + NADP+  (cytosol)
   Genes: A13U_RS20590 or A13U_RS09915 or A13U_RS14160

43. 2-methylpropionyl-ACPmalonyl-[acyl-carrier-protein] C-acyltransferase (decarboxylating) (3OAS2M3), EC 2.3.1.41
   2-methylpropionyl-ACP,isobutyryl-ACP + H+ + Malonyl-[acyl-carrier protein] => 4-methyl-3-oxo-pentanoyl-ACP + acyl carrier protein + CO2  (cytosol)
   Genes: A13U_RS14150 and A13U_RS14170

44. 4-methyl-3-oxo-pentanoyl-ACPNADP+ oxidoreductase (3OAR4M5), EC 1.1.1.100
   4-methyl-3-oxo-pentanoyl-ACP + H+ + NADPH <=> 4-methyl-3-hydroxy-pentanoyl-ACP + NADP+  (cytosol)
   Genes: A13U_RS20590 or A13U_RS14160 or A13U_RS09915

45. 3-methylbutanoyl-ACPmalonyl-[acyl-carrier-protein] C-acyltransferase (decarboxylating) (3OAS3M4), EC 2.3.1.41
   3-methylbutanoyl-ACP,isovaleryl-ACP + H+ + Malonyl-[acyl-carrier protein] => 5-methyl-3-oxo-hexanoyl-ACP + acyl carrier protein + CO2  (cytosol)
   Genes: A13U_RS14170 and A13U_RS14150

46. 5-methyl-3-oxo-hexanoyl-ACPNADP+ oxidoreductase (3OAR5M6), EC 1.1.1.100
   5-methyl-3-oxo-hexanoyl-ACP + H+ + NADPH <=> 5-methyl-3-hydroxy-hexanoyl-ACP + NADP+  (cytosol)
   Genes: A13U_RS09915 or A13U_RS14160 or A13U_RS20590

47. 5-methyl-3-hydroxy-hexanoyl-ACP hydro-lyase (3HAD5M6), EC 4.2.1.59
   5-methyl-3-hydroxy-hexanoyl-ACP => 5-methyl-trans-hex-2-enoyl-ACP + H2O  (cytosol)

48. 5-methyl-trans-hex-2-enoyl-ACPNAD+ oxidoreductase (A-specific) (EAR5M6x), EC 1.3.1.9
   5-methyl-trans-hex-2-enoyl-ACP + H+ + NADH => 5-methyl-hexanoyl-ACP + NAD+  (cytosol)
   Genes: A13U_RS13320

49. 5-methyl-hexanoyl-ACPmalonyl-[acyl-carrier-protein] C-acyltransferase (decarboxylating) (3OAS5M6), EC 2.3.1.41
   5-methyl-hexanoyl-ACP + H+ + Malonyl-[acyl-carrier protein] => 7-methyl-3-oxo-octanoyl-ACP + acyl carrier protein + CO2  (cytosol)
   Genes: A13U_RS14170 and A13U_RS14150

50. 7-methyl-3-oxo-octanoyl-ACPNADP+ oxidoreductase (3OAR7M8), EC 1.1.1.100
   7-methyl-3-oxo-octanoyl-ACP + H+ + NADPH <=> 7-methyl-3-hydroxy-octanoyl-ACP + NADP+  (cytosol)
   Genes: A13U_RS20590 or A13U_RS14160 or A13U_RS09915

51. 7-methyl-3-hydroxy-octanoyl-ACP hydro-lyase (3HAD7M8), EC 4.2.1.59
   7-methyl-3-hydroxy-octanoyl-ACP => 7-methyl-trans-oct-2-enoyl-ACP + H2O  (cytosol)

52. 7-methyl-trans-oct-2-enoyl-ACPNAD+ oxidoreductase (A-specific) (EAR7M8x), EC 1.3.1.9
   7-methyl-trans-oct-2-enoyl-ACP + H+ + NADH => 7-methyl-octanoyl-ACP + NAD+  (cytosol)
   Genes: A13U_RS13320

53. 7-methyl-octanoyl-ACPmalonyl-[acyl-carrier-protein] C-acyltransferase (decarboxylating) (3OAS7M8), EC 2.3.1.41
   7-methyl-octanoyl-ACP + H+ + Malonyl-[acyl-carrier protein] => 9-methyl-3-oxo-decanoyl-ACP + acyl carrier protein + CO2  (cytosol)
   Genes: A13U_RS14150 and A13U_RS14170

54. 9-methyl-3-oxo-decanoyl-ACPNADP+ oxidoreductase (3OAR9M10), EC 1.1.1.100
   9-methyl-3-oxo-decanoyl-ACP + H+ + NADPH <=> 9-methyl-3-hydroxy-decanoyl-ACP + NADP+  (cytosol)
   Genes: A13U_RS14160 or A13U_RS09915 or A13U_RS20590

55. 9-methyl-3-hydroxy-decanoyl-ACP hydro-lyase (3HAD9M10), EC 4.2.1.59
   9-methyl-3-hydroxy-decanoyl-ACP => 9-methyl-trans-dec-2-enoyl-ACP + H2O  (cytosol)

56. 9-methyl-trans-dec-2-enoyl-ACPNAD+ oxidoreductase (A-specific) (EAR9M10x), EC 1.3.1.9
   9-methyl-trans-dec-2-enoyl-ACP + H+ + NADH => 9-methyl-decanoyl-ACP + NAD+  (cytosol)
   Genes: A13U_RS13320

57. 9-methyl-decanoyl-ACPmalonyl-[acyl-carrier-protein] C-acyltransferase (decarboxylating) (3OAS9M10), EC 2.3.1.41
   9-methyl-decanoyl-ACP + H+ + Malonyl-[acyl-carrier protein] => 11-methyl-3-oxo-dodecanoyl-ACP + acyl carrier protein + CO2  (cytosol)
   Genes: A13U_RS14150 and A13U_RS14170

58. 11-methyl-3-oxo-dodecanoyl-ACPNADP+ oxidoreductase (3OAR11M12), EC 1.1.1.100
   11-methyl-3-oxo-dodecanoyl-ACP + H+ + NADPH <=> 11-methyl-3-hydroxy-dodecanoyl-ACP + NADP+  (cytosol)
   Genes: A13U_RS09915 or A13U_RS14160 or A13U_RS20590

59. 11-methyl-3-hydroxy-dodecanoyl-ACP hydro-lyase (3HAD11M12), EC 4.2.1.59
   11-methyl-3-hydroxy-dodecanoyl-ACP => 11-methyl-trans-dodec-2-enoyl-ACP + H2O  (cytosol)

60. 11-methyl-trans-dodec-2-enoyl-ACPNAD+ oxidoreductase (A-specific) (EAR11M12x), EC 1.3.1.9
   11-methyl-trans-dodec-2-enoyl-ACP + H+ + NADH => 11-methyl-dodecanoyl-ACP + NAD+  (cytosol)
   Genes: A13U_RS13320

61. 4-methyl-3-oxo-hexanoyl-ACPmalonyl-[acyl-carrier-protein] C-acyltransferase (decarboxylating) (3OAS4M3O6), EC 2.3.1.41
   2-methylbutanoyl-ACP,2-methylbutyryl-ACP + H+ + Malonyl-[acyl-carrier protein] => 4-methyl-3-oxo-hexanoyl-ACP + acyl carrier protein + CO2  (cytosol)
   Genes: A13U_RS14150 and A13U_RS14170

62. 4-methyl-3-oxo-hexanoyl-ACPNADP+ oxidoreductase (3OAR4M6), EC 1.1.1.100
   4-methyl-3-oxo-hexanoyl-ACP + H+ + NADPH <=> 4-methyl-3-hydroxy-hexanoyl-ACP + NADP+  (cytosol)
   Genes: A13U_RS09915 or A13U_RS14160 or A13U_RS20590

63. 4-methyl-3-hydroxy-hexanoyl-ACP hydro-lyase (3HAD4M6), EC 4.2.1.59
   4-methyl-3-hydroxy-hexanoyl-ACP => 4-methyl-trans-hex-2-enoyl-ACP + H2O  (cytosol)

64. 4-methyl-trans-hex-2-enoyl-ACPNAD+ oxidoreductase (A-specific) (EAR4M6x), EC 1.3.1.9
   4-methyl-trans-hex-2-enoyl-ACP + H+ + NADH => 4-methyl-hexanoyl-ACP + NAD+  (cytosol)
   Genes: A13U_RS13320

65. 4-methyl-hexanoyl-ACPmalonyl-[acyl-carrier-protein] C-acyltransferase (decarboxylating) (3OAS4M6), EC 2.3.1.41
   4-methyl-hexanoyl-ACP + H+ + Malonyl-[acyl-carrier protein] => 6-methyl-3-oxo-octanoyl-ACP + acyl carrier protein + CO2  (cytosol)
   Genes: A13U_RS14170 and A13U_RS14150

66. 6-methyl-3-oxo-octanoyl-ACPNADP+ oxidoreductase (3OAR6M8), EC 1.1.1.100
   6-methyl-3-oxo-octanoyl-ACP + H+ + NADPH <=> 6-methyl-3-hydroxy-octanoyl-ACP + NADP+  (cytosol)
   Genes: A13U_RS14160 or A13U_RS09915 or A13U_RS20590

67. 6-methyl-3-hydroxy-octanoyl-ACP hydro-lyase (3HAD6M8), EC 4.2.1.59
   6-methyl-3-hydroxy-octanoyl-ACP => 6-methyl-trans-oct-2-enoyl-ACP + H2O  (cytosol)

68. 6-methyl-trans-oct-2-enoyl-ACPNAD+ oxidoreductase (A-specific) (EAR6M8x), EC 1.3.1.9
   6-methyl-trans-oct-2-enoyl-ACP + H+ + NADH => 6-methyl-octanoyl-ACP + NAD+  (cytosol)
   Genes: A13U_RS13320

69. 6-methyl-octanoyl-ACPmalonyl-[acyl-carrier-protein] C-acyltransferase (decarboxylating) (3OAS6M8), EC 2.3.1.41
   6-methyl-octanoyl-ACP + H+ + Malonyl-[acyl-carrier protein] => 8-methyl-3-oxo-decanoyl-ACP + acyl carrier protein + CO2  (cytosol)
   Genes: A13U_RS14170 and A13U_RS14150

70. 8-methyl-3-oxo-decanoyl-ACPNADP+ oxidoreductase (3OAR8M10), EC 1.1.1.100
   8-methyl-3-oxo-decanoyl-ACP + H+ + NADPH <=> 8-methyl-3-hydroxy-decanoyl-ACP + NADP+  (cytosol)
   Genes: A13U_RS14160 or A13U_RS09915 or A13U_RS20590

71. 8-methyl-3-hydroxy-decanoyl-ACP hydro-lyase (3HAD8M10), EC 4.2.1.59
   8-methyl-3-hydroxy-decanoyl-ACP => 8-methyl-trans-dec-2-enoyl-ACP + H2O  (cytosol)

72. 8-methyl-trans-dec-2-enoyl-ACPNAD+ oxidoreductase (A-specific) (EAR8M10x), EC 1.3.1.9
   8-methyl-trans-dec-2-enoyl-ACP + H+ + NADH => 8-methyl-decanoyl-ACP + NAD+  (cytosol)
   Genes: A13U_RS13320

73. 8-methyl-decanoyl-ACPmalonyl-[acyl-carrier-protein] C-acyltransferase (decarboxylating) (3OAS8M10), EC 2.3.1.41
   8-methyl-decanoyl-ACP + H+ + Malonyl-[acyl-carrier protein] => 10-methyl-3-oxo-dodecanoyl-ACP + acyl carrier protein + CO2  (cytosol)
   Genes: A13U_RS14170 and A13U_RS14150

74. 10-methyl-3-oxo-dodecanoyl-ACPNADP+ oxidoreductase (3OAR10M12), EC 1.1.1.100
   10-methyl-3-oxo-dodecanoyl-ACP + H+ + NADPH <=> 10-methyl-3-hydroxy-dodecanoyl-ACP + NADP+  (cytosol)
   Genes: A13U_RS20590 or A13U_RS14160 or A13U_RS09915

75. 10-methyl-3-hydroxy-dodecanoyl-ACP hydro-lyase (3HAD10M12), EC 4.2.1.59
   10-methyl-3-hydroxy-dodecanoyl-ACP => 10-methyl-trans-dodec-2-enoyl-ACP + H2O  (cytosol)

76. 10-methyl-trans-dodec-2-enoyl-ACPNAD+ oxidoreductase (A-specific) (EAR10M12x), EC 1.3.1.9
   10-methyl-trans-dodec-2-enoyl-ACP + H+ + NADH => 10-methyl-dodecanoyl-ACP + NAD+  (cytosol)
   Genes: A13U_RS13320

77. 4-methyl-pentanoyl-ACPmalonyl-[acyl-carrier-protein] C-acyltransferase (decarboxylating) (3OAS4M5), EC 2.3.1.41
   4-methyl-pentanoyl-ACP + H+ + Malonyl-[acyl-carrier protein] => 6-methyl-3-oxo-heptanoyl-ACP + acyl carrier protein + CO2  (cytosol)
   Genes: A13U_RS14150 and A13U_RS14170

78. 6-methyl-3-oxo-heptanoyl-ACPNADP+ oxidoreductase (3OAR6M7), EC 1.1.1.100
   6-methyl-3-oxo-heptanoyl-ACP + H+ + NADPH <=> 6-methyl-3-hydroxy-heptanoyl-ACP + NADP+  (cytosol)
   Genes: A13U_RS14160 or A13U_RS09915 or A13U_RS20590

79. 3-oxoacyl-[acyl-carrier-protein] synthase (n-C6:0) (3OAS60), EC 2.3.1.41
   Butyryl-ACP (n-C4:0ACP) + H+ + Malonyl-[acyl-carrier protein] => 3-Oxohexanoyl-[acyl-carrier protein] + acyl carrier protein + CO2  (cytosol)
   Genes: (A13U_RS14170 and A13U_RS14150) or A13U_RS08245

80. 3-oxoacyl-[acyl-carrier-protein] reductase (n-C6:0) (3OAR60), EC 1.1.1.100
   3-Oxohexanoyl-[acyl-carrier protein] + H+ + NADPH <=> (R)-3-Hydroxyhexanoyl-[acyl-carrier protein] + NADP+  (cytosol)
   Genes: A13U_RS20590 or A13U_RS09915 or A13U_RS14160

81. 3-hydroxyacyl-[acyl-carrier-protein] dehydratase (n-C6:0) (3HAD60), EC 4.2.1.59
   (R)-3-Hydroxyhexanoyl-[acyl-carrier protein] => H2O + trans-Hex-2-enoyl-[acyl-carrier protein]  (cytosol)

82. enoyl-[acyl-carrier-protein] reductase (NADH) (n-C6:0) (EAR60x), EC 1.3.1.9
   H+ + NADH + trans-Hex-2-enoyl-[acyl-carrier protein] => Hexanoyl-ACP (n-C6:0ACP) + NAD+  (cytosol)
   Genes: A13U_RS13320

83. 3-oxoacyl-[acyl-carrier-protein] synthase (n-C8:0) (3OAS80), EC 2.3.1.41
   H+ + Hexanoyl-ACP (n-C6:0ACP) + Malonyl-[acyl-carrier protein] => 3-Oxooctanoyl-[acyl-carrier protein] + acyl carrier protein + CO2  (cytosol)
   Genes: (A13U_RS14150 and A13U_RS14170) or A13U_RS08245

84. 3-oxoacyl-[acyl-carrier-protein] reductase (n-C8:0) (3OAR80), EC 1.1.1.100
   3-Oxooctanoyl-[acyl-carrier protein] + H+ + NADPH <=> (R)-3-Hydroxyoctanoyl-[acyl-carrier protein] + NADP+  (cytosol)
   Genes: A13U_RS20590 or A13U_RS14160 or A13U_RS09915

85. 3-hydroxyacyl-[acyl-carrier-protein] dehydratase (n-C8:0) (3HAD80), EC 4.2.1.59
   (R)-3-Hydroxyoctanoyl-[acyl-carrier protein] => H2O + trans-Oct-2-enoyl-[acyl-carrier protein]  (cytosol)

86. enoyl-[acyl-carrier-protein] reductase (NADH) (n-C8:0) (EAR80x), EC 1.3.1.9
   H+ + NADH + trans-Oct-2-enoyl-[acyl-carrier protein] => NAD+ + Octanoyl-ACP (n-C8:0ACP)  (cytosol)
   Genes: A13U_RS13320

87. 6-methyl-heptanoyl-ACPmalonyl-[acyl-carrier-protein] C-acyltransferase (decarboxylating) (3OAS6M7), EC 2.3.1.41
   6-methyl-heptanoyl-ACP + H+ + Malonyl-[acyl-carrier protein] => 8-methyl-3-oxo-nonanoyl-ACP + acyl carrier protein + CO2  (cytosol)
   Genes: A13U_RS14150 and A13U_RS14170

88. 8-methyl-3-oxo-nonanoyl-ACPNADP+ oxidoreductase (3OAR8M9), EC 1.1.1.100
   8-methyl-3-oxo-nonanoyl-ACP + H+ + NADPH <=> 8-methyl-3-hydroxy-nonanoyl-ACP + NADP+  (cytosol)
   Genes: A13U_RS09915 or A13U_RS14160 or A13U_RS20590

89. 8-methyl-nonanoyl-ACPmalonyl-[acyl-carrier-protein] C-acyltransferase (decarboxylating) (3OAS8M9), EC 2.3.1.41
   8-methyl-nonanoyl-ACP + H+ + Malonyl-[acyl-carrier protein] => 10-methyl-3-oxo-undecanoyl-ACP + acyl carrier protein + CO2  (cytosol)
   Genes: A13U_RS14170 and A13U_RS14150

90. 10-methyl-3-oxo-undecanoyl-ACPNADP+ oxidoreductase (3OAR10M11), EC 1.1.1.100
   10-methyl-3-oxo-undecanoyl-ACP + H+ + NADPH <=> 10-methyl-3-hydroxy-undecanoyl-ACP + NADP+  (cytosol)
   Genes: A13U_RS09915 or A13U_RS14160 or A13U_RS20590

91. beta-ketoacyl-ACP synthase (KAS14), EC 2.3.1.41
   Acetyl-ACP + H+ + Malonyl-[acyl-carrier protein] => acyl carrier protein + Acetoacetyl-ACP + CO2  (cytosol)
   Genes: (A13U_RS14170 and A13U_RS14150) or A13U_RS08245

92. 3-oxoacyl-[acyl-carrier-protein] reductase (n-C4:0) (3OAR40), EC 1.1.1.100
   Acetoacetyl-ACP + H+ + NADPH <=> (3R)-3-Hydroxyacyl-[acyl-carrier protein] + NADP+  (cytosol)
   Genes: A13U_RS14160 or A13U_RS09915 or A13U_RS20590

93. 3-hydroxyacyl-[acyl-carrier-protein] dehydratase (n-C4:0) (3HAD40), EC 4.2.1.59
   (3R)-3-Hydroxyacyl-[acyl-carrier protein] => But-2-enoyl-[acyl-carrier protein] + H2O  (cytosol)

94. enoyl-[acyl-carrier-protein] reductase (NADH) (n-C4:0) (EAR40x), EC 1.3.1.9
   But-2-enoyl-[acyl-carrier protein] + H+ + NADH => Butyryl-ACP (n-C4:0ACP) + NAD+  (cytosol)
   Genes: A13U_RS13320

95. 12-methyl-trans-tridec-2-enoyl-ACPNAD+ oxidoreductase (A-specific) (EAR12M13x), EC 1.3.1.9
   12-methyl-trans-tridec-2-enoyl-ACP + H+ + NADH => 12-methyl-tridecanoyl-ACP + NAD+  (cytosol)
   Genes: A13U_RS13320

96. 14-methyl-trans-pentadec-2-enoyl-ACPNAD+ oxidoreductase (A-specific) (EAR14M15x), EC 1.3.1.9
   14-methyl-trans-pentadec-2-enoyl-ACP + H+ + NADH => 14-methyl-pentadecanoyl-ACP + NAD+  (cytosol)
   Genes: A13U_RS13320

97. 4-methyl-trans-pent-2-enoyl-ACPNAD+ oxidoreductase (A-specific) (EAR4M5x), EC 1.3.1.9
   4-methyl-trans-pent-2-enoyl-ACP + H+ + NADH => 4-methyl-pentanoyl-ACP + NAD+  (cytosol)
   Genes: A13U_RS13320

98. 6-methyl-trans-hept-2-enoyl-ACPNAD+ oxidoreductase (A-specific) (EAR6M7x), EC 1.3.1.9
   6-methyl-trans-hept-2-enoyl-ACP + H+ + NADH => 6-methyl-heptanoyl-ACP + NAD+  (cytosol)
   Genes: A13U_RS13320

99. 8-methyl-trans-non-2-enoyl-ACPNAD+ oxidoreductase (A-specific) (EAR8M9x), EC 1.3.1.9
   8-methyl-trans-non-2-enoyl-ACP + H+ + NADH => 8-methyl-nonanoyl-ACP + NAD+  (cytosol)
   Genes: A13U_RS13320

100. 3-hydroxyacyl-CoA dehydratase (3-hydroxyisobutyryl-CoA) (ECOAH12), EC 4.2.1.17
   2-Methylprop-2-enoyl-CoA + H2O => (S)-3-Hydroxyisobutyryl-CoA  (cytosol)
   Genes: A13U_RS08160 or A13U_RS00630

101. 3-hydroxyacyl-CoA ((R)-3-hydroxybutanoyl-CoA) (ECOAH1R), EC 4.2.1.55
   (R)-3-hydroxybutanoyl-CoA(4-) <=> crotonoyl-CoA(4-) + H2O  (cytosol)
   Genes: A13U_RS20600

102. 3-hydroxyacyl-CoA dehydratase (3-hydroxybutanoyl-CoA) (ECOAH1), EC 4.2.1.17
   (S)-3-hydroxybutanoyl-CoA(4-) <=> crotonoyl-CoA(4-) + H2O  (cytosol)
   Genes: A13U_RS00630 or A13U_RS08160

103. 2-Methylprop-2-enoyl-CoA (2-Methylbut-2-enoyl-CoA) (ECOAH9), EC 4.2.1.17
   2-methylcrotonoyl-CoA(4-) + H2O <=> (2S,3S)-3-hydroxy-2-methylbutanoyl-CoA(4-)  (cytosol)
   Genes: A13U_RS00630 or A13U_RS08160

104. 3-hydroxyacyl-CoA dehydrogenase (2-Methylacetoacetyl-CoA) (HACD9), EC 1.1.1.35
   (2S,3S)-3-hydroxy-2-methylbutanoyl-CoA(4-) + NAD+ <=> 2-methylacetoacetyl-CoA(4-) + H+ + NADH  (cytosol)
   Genes: (unknown gene and (A13U_RS00630 or A13U_RS08160)) or (A13U_RS08160 or A13U_RS00630)

105. Fatty-Acid- Coenzyme A Ligase (Tetradecanoate) (FACOAL140i), EC 6.2.1.3
   ATP + CoA + tetradecanoate (n-C14:0) => AMP + Diphosphate + Tetradecanoyl-CoA (n-C14:0CoA)  (cytosol)
   Genes: A13U_RS11045 or WP_001443143.1

106. C160 Fatty Acid Activation (FACOAL160i), EC 6.2.1.3
   ATP + CoA + Hexadecanoate (n-C16:0) => AMP + Palmitoyl-CoA (n-C16:0CoA) + Diphosphate  (cytosol)
   Genes: A13U_RS11045 or WP_001443143.1

107. Fatty-Acid- Coenzyme A Ligase (Hexadecenoate) (FACOAL161)
   ATP + CoA + Hexadecenoate (n-C16:1) <=> AMP + Hexadecenoyl-CoA (n-C16:1CoA) + Diphosphate  (cytosol)
   Genes: A13U_RS11045 or WP_001443143.1

108. C180 Fatty Acid Activation (FACOAL180i), EC 6.2.1.3
   ATP + CoA + octadecanoate (n-C18:0) => AMP + Diphosphate + Stearoyl-CoA (n-C18:0CoA)  (cytosol)
   Genes: A13U_RS11045 or WP_001443143.1

109. C181 Fatty Acid Activation (FACOAL181i), EC 6.2.1.3
   ATP + CoA + octadecenoate (n-C18:1) => AMP + Octadecenoyl-CoA (n-C18:1CoA) + Diphosphate  (cytosol)
   Genes: A13U_RS11045 or WP_001443143.1

110. fatty-acid--CoA ligase (ANTEISO15) (FACOALAI15), EC 6.2.1.3
   ATP + CoA + Fatty acid (Anteiso-C15:0) <=> fa4coa,Anteiso-C15:0 CoA Anteisopentadecanoyl-CoA + AMP + Diphosphate  (cytosol)
   Genes: WP_001443143.1 or A13U_RS11045

111. fatty-acid--CoA ligase (ANTEISO17) (FACOALAI17), EC 6.2.1.3
   ATP + CoA + Fatty acid (Anteiso-C17:0) <=> fa12coa,Anteiso-C17:0 CoA Anteisoheptadecanoyl-CoA + AMP + Diphosphate  (cytosol)
   Genes: WP_001443143.1 or A13U_RS11045

112. fatty-acid--CoA ligase (ISO14) (FACOALI14), EC 6.2.1.3
   ATP + CoA + Fatty acid (Iso-C14:0) <=> AMP + fa1coa,Iso-C14:0 CoA Isotetradecanoyl-CoA + Diphosphate  (cytosol)
   Genes: A13U_RS11045 or WP_001443143.1

113. fatty-acid--CoA ligase (ISO15) (FACOALI15), EC 6.2.1.3
   ATP + CoA + Fatty acid (Iso-C15:0) <=> AMP + fa3coa,Iso-C15:0 CoA Isopentadecanoyl-CoA + Diphosphate  (cytosol)
   Genes: WP_001443143.1 or A13U_RS11045

114. fatty-acid--CoA ligase (ISO16) (FACOALI16), EC 6.2.1.3
   ATP + CoA + Fatty acid (iso-C16:0) <=> AMP + fa6coa,Iso-C16:0 CoA Isohexadecanoyl-CoA + Diphosphate  (cytosol)
   Genes: A13U_RS11045 or WP_001443143.1

115. fatty-acid--CoA ligase (ISO17) (FACOALI17), EC 6.2.1.3
   ATP + CoA + Fatty acid (Iso-C17:0) <=> AMP + fa11coa, Iso-C17:0 CoA Isoheptadecanoyl-CoA + Diphosphate  (cytosol)
   Genes: A13U_RS11045 or WP_001443143.1

116. 3-hydroxyacyl-CoA dehydrogenase (acetoacetyl-CoA) (HACD1), EC 1.1.1.35
   Acetoacetyl-CoA + H+ + NADH <=> (S)-3-hydroxybutanoyl-CoA(4-) + NAD+  (cytosol)
   Genes: ((A13U_RS08160 or A13U_RS00630) and unknown gene) or (A13U_RS00630 or A13U_RS08160)

117. 3-hydroxyacyl-CoA dehydrogenase (3-oxohexanoyl-CoA) (HACD2), EC 1.1.1.35
   3-Oxohexanoyl-CoA + H+ + NADH <=> (S)-3-Hydroxyhexanoyl-CoA + NAD+  (cytosol)
   Genes: (unknown gene and (A13U_RS00630 or A13U_RS08160)) or (A13U_RS00630 or A13U_RS08160)

118. 3-hydroxyacyl-CoA dehydrogenase (3-oxooctanoyl-CoA) (HACD3), EC 1.1.1.35
   3-Oxooctanoyl-CoA + H+ + NADH <=> (S)-3-Hydroxyoctanoyl-CoA + NAD+  (cytosol)
   Genes: ((A13U_RS00630 or A13U_RS08160) and unknown gene) or (A13U_RS08160 or A13U_RS00630)

119. 3-hydroxyacyl-CoA dehydratase (3-hydroxyoctanoyl-CoA) (ECOAH3), EC 4.2.1.17
   (S)-3-Hydroxyoctanoyl-CoA <=> H2O + trans-Oct-2-enoyl-CoA  (cytosol)
   Genes: A13U_RS00630 or A13U_RS08160

120. 3-hydroxyacyl-CoA dehydrogenase (3-oxodecanoyl-CoA) (HACD4), EC 1.1.1.35
   3-Oxodecanoyl-CoA + H+ + NADH <=> (S)-3-Hydroxydecanoyl-CoA + NAD+  (cytosol)
   Genes: (unknown gene and (A13U_RS00630 or A13U_RS08160)) or (A13U_RS08160 or A13U_RS00630)

121. 3-hydroxyacyl-CoA dehydratase (3-hydroxydecanoyl-CoA) (ECOAH4), EC 4.2.1.17
   (S)-3-Hydroxydecanoyl-CoA <=> trans-Dec-2-enoyl-CoA + H2O  (cytosol)
   Genes: A13U_RS00630 or A13U_RS08160

122. 3-hydroxyacyl-CoA dehydrogenase (3-oxododecanoyl-CoA) (HACD5), EC 1.1.1.35
   3-Oxododecanoyl-CoA + H+ + NADH <=> (S)-3-Hydroxydodecanoyl-CoA + NAD+  (cytosol)
   Genes: (unknown gene and (A13U_RS08160 or A13U_RS00630)) or (A13U_RS00630 or A13U_RS08160)

123. 3-hydroxyacyl-CoA dehydratase (3-hydroxydodecanoyl-CoA) (ECOAH5), EC 4.2.1.17
   (S)-3-Hydroxydodecanoyl-CoA <=> trans-Dodec-2-enoyl-CoA + H2O  (cytosol)
   Genes: A13U_RS00630 or A13U_RS08160

124. 3-hydroxyacyl-CoA dehydrogenase (3-oxotetradecanoyl-CoA) (HACD6), EC 1.1.1.35
   3-Oxotetradecanoyl-CoA + H+ + NADH <=> (S)-3-Hydroxytetradecanoyl-CoA + NAD+  (cytosol)
   Genes: ((A13U_RS08160 or A13U_RS00630) and unknown gene) or (A13U_RS08160 or A13U_RS00630)

125. 3-hydroxyacyl-CoA dehydratase (3-hydroxytetradecanoyl-CoA) (ECOAH6), EC 4.2.1.17
   (S)-3-Hydroxytetradecanoyl-CoA <=> H2O + trans-Tetradec-2-enoyl-CoA  (cytosol)
   Genes: A13U_RS08160 or A13U_RS00630

126. 3-hydroxyacyl-CoA dehydrogenase (3-oxohexadecanoyl-CoA) (HACD7), EC 1.1.1.35
   3-oxopalmitoyl-CoA(4-) + H+ + NADH <=> (S)-3-Hydroxyhexadecanoyl-CoA + NAD+  (cytosol)
   Genes: ((A13U_RS08160 or A13U_RS00630) and unknown gene) or (A13U_RS00630 or A13U_RS08160)

127. 3-hydroxyacyl-CoA dehydratase (3-hydroxyhexadecanoyl-CoA) (ECOAH7), EC 4.2.1.17
   (S)-3-Hydroxyhexadecanoyl-CoA <=> H2O + trans-Hexadec-2-enoyl-CoA  (cytosol)
   Genes: A13U_RS08160 or A13U_RS00630

128. 3-hydroxyadipyl-CoA dehydrogenase (NADH) (HADPCOADH3), EC 1.1.1.35
   (3S)-3-Hydroxyadipyl-CoA + NAD+ => H+ + NADH + 3-Oxoadipyl-CoA  (cytosol)
   Genes: ((A13U_RS00630 or A13U_RS08160) and unknown gene) or (A13U_RS00630 or A13U_RS08160)

129. Palmitoyl Coenzyme A Hydrolase (RE0578C)
   docosanoylcoa + H2O <=> CoA + Behenic acid + H+  (cytosol)
   Genes: A13U_RS17580 or A13U_RS09065

130. Palmitoyl Coenzyme A Hydrolase (RE0579C), EC 3.1.2.2
   H2O + tetracosanoyl-CoA (n-C24:0CoA) <=> CoA + H+ + lignocerate  (cytosol)
   Genes: A13U_RS17580 or A13U_RS09065

131. RE3237 (RE3237C)
   H2O + nervonyl coenzyme A <=> CoA + H+ + nervonate  (cytosol)
   Genes: A13U_RS17580 or A13U_RS09065

132. RE3238 (RE3238C)
   11-cis-eicosenoyl-CoA + H2O <=> Eicosenoic acid + CoA + H+  (cytosol)
   Genes: A13U_RS17580 or A13U_RS09065

133. RE3239 (RE3239C)
   cis-13-docosenoyl-CoA + H2O <=> CoA + docosenoic acid (C22:1) + H+  (cytosol)
   Genes: A13U_RS09065 or A13U_RS17580

Genes: A13U_RS14160, A13U_RS09915, A13U_RS20590, A13U_RS14150, A13U_RS14170, A13U_RS08245, A13U_RS13320, A13U_RS00630, A13U_RS08160, A13U_RS20600, A13U_RS11045, WP_001443143.1, A13U_RS17580, A13U_RS09065